Murein Recycling in Campylobacter gracilis ATCC 33236
Subsystem of EMBL GEMs Campylobacter gracilis ATCC 33236, a genome-scale metabolic model of Campylobacter gracilis ATCC 33236. It holds 7 reactions and 3 genes.
The model file names no subsystems; reactions are grouped by the subsystem or pathway that their identifiers have in BiGG, VMH, KEGG or MetaCyc, so a group may be only a fragment of its pathway.

1. Murein lytic transglycosylase (murein4p3p) (periplasm) (MLTGY2pp)
   Two linked disacharide tetrapeptide and tripeptide murein units (uncrosslinked, middle of chain) → N-Acetyl-D-glucosamine(anhydrous)N-Acetylmuramyl-tripeptide + N-Acetyl-D-glucosamine(anhydrous)N-Acetylmuramyl-tetrapeptide  (periplasm)
   Genes: WP_005871677.1 or WP_005872187.1

2. N-Acetyl-D-glucosamine(anhydrous)N-Acetylmuramyl-tripeptide amidase (periplasm) (AGM3PApp)
   N-Acetyl-D-glucosamine(anhydrous)N-Acetylmuramyl-tripeptide + H2O → L-alanine-D-glutamate-meso-2,6-diaminoheptanedioate + N-Acetyl-D-glucosamine(anhydrous)N-Acetylmuramic acid  (periplasm)

3. Tripeptide (LalaDgluMdap) transport via ABC system (periplasm) (3PEPTabcpp)
   ATP [cytosol] + H2O [cytosol] + L-alanine-D-glutamate-meso-2,6-diaminoheptanedioate [periplasm] → L-alanine-D-glutamate-meso-2,6-diaminoheptanedioate [cytosol] + ADP [cytosol] + H+ [cytosol] + Phosphate [cytosol]

4. L-alanyl-gamma-D-glutamyl-meso-diaminopimelate hydrolase (LADGMDH)
   L-alanine-D-glutamate-meso-2,6-diaminoheptanedioate + H2O → Meso-2,6-Diaminoheptanedioate + L-alanine-D-glutamate  (cytosol)

5. L-alanyl-gamma-glutamate epimerase (ALAGLUE), EC 5.1.1.20
   L-alanine-D-glutamate ⇌ L-alanine-L-glutamate  (cytosol)

6. L-alanyl-gamma-L-glutamate peptidase (LALGP), EC 3.4.13.18
   L-alanine-L-glutamate + H2O → L-Alanine + L-Glutamate  (cytosol)
   Genes: WP_005871829.1

7. N-Acetyl-D-glucosamine(anhydrous)N-Acetylmuramyl-tetrapeptide L,D-carboxypeptidase (periplasmic) (AGM4PCPpp)
   N-Acetyl-D-glucosamine(anhydrous)N-Acetylmuramyl-tetrapeptide + H2O → D-Alanine + N-Acetyl-D-glucosamine(anhydrous)N-Acetylmuramyl-tripeptide  (periplasm)

Genes: WP_005871829.1, WP_005871677.1, WP_005872187.1